One subsystem of AGORA2 Campylobacter jejuni subsp jejuni 1798, a genome-scale metabolic model of Campylobacter jejuni subsp jejuni 1798, version 2.01: 8 reactions and 9 genes.

1. Ferrochelatase, Cytosol
   Fe2+ + Protoporphyrin => 2 H+ + Protoheme  (cytosol)
   Genes: CJE75_RS03610
   MetaNetX MNXR70157

2. glutamate-1-semialdehyde aminotransferase, EC 5.4.3.8
   L-Glutamate 1-semialdehyde <=> 5-Amino-4-oxopentanoate  (cytosol)
   Genes: CJE75_RS08175
   MetaNetX MNXR2422

3. Porphobilinogen Synthase, EC 4.2.1.24
   2 5-Amino-4-oxopentanoate => 2 H2O + H+ + Porphobilinogen  (cytosol)
   Genes: CJE75_RS07575
   Rhea 24067; KEGG R00036; MetaNetX MNXR103095

4. Hydroxymethylbilane Synthase, EC 2.5.1.61, 4.3.1.8
   H2O + 4 Porphobilinogen => Hydroxymethylbilane + 4 Ammonium  (cytosol)
   Genes: CJE75_RS05935
   Rhea 13188; KEGG R00084; MetaNetX MNXR100658

5. Uroporphyrinogen-Iii Synthase, EC 4.2.1.75
   Hydroxymethylbilane => H2O + Uroporphyrinogen III  (cytosol)
   Genes: (CJE75_RS07745 or WP_002864257.1) or WP_002855354.1
   KEGG R03165; MetaNetX MNXR105139

6. Uroporphyrinogen Decarboxylase (Uroporphyrinogen Iii), EC 4.1.1.37
   4 H+ + Uroporphyrinogen III => 4 CO2 + Coproporphyrinogen III  (cytosol)
   Genes: CJE75_RS06785
   KEGG R03197; MetaNetX MNXR105140

7. Coproporphyrinogen Oxidase (O2 Required), EC 1.3.3.3
   Coproporphyrinogen III + 2 H+ + O2 => 2 CO2 + 2 H2O + Protoporphyrinogen IX  (cytosol)
   Genes: CJE75_RS06105
   Rhea 18260; KEGG R03220; MetaNetX MNXR96880

8. uroporphyrinogen decarboxylase (uroporphyrinogen I), EC 4.1.1.37
   UroporphyrinogenI + 4 H+ => 4 CO2 + Coproporphyrinogen I  (cytosol)
   Genes: CJE75_RS06785
   MetaNetX MNXR5289

Subsystem: Heme synthesis